One subsystem of Pseudomonas_aeruginosa_BLD15_1_SEED_model (liaochen1988/Source_code_for_Pseudomonas_Metabolomics_Paper), a genome-scale metabolic model of Pseudomonas aeruginosa: 14 reactions and 18 genes.
The model file names no subsystems; reactions are grouped by the subsystem or pathway that their identifiers have in BiGG, VMH, KEGG or MetaCyc, so a group may be only a fragment of its pathway.

reaction | equation | compartment | EC | gene rule | PMID
L-Tyrosine:2-oxoglutarate aminotransferase | 2-Oxoglutarate + L-Tyrosine <-> L-Glutamate + p-hydroxyphenylpyruvate | cytosol_0 | 2.6.1.1, 2.6.1.5, 2.6.1.57 | (fig|287.6641.peg.857 or fig|287.6641.peg.5901 or fig|287.6641.peg.314 or fig|287.6641.peg.6477 or fig|287.6641.peg.3519 or fig|287.6641.peg.4905) or fig|287.6641.peg.1971 or (fig|287.6641.peg.1952 and fig|287.6641.peg.5328) | -
4 Hydroxyphenylpyruvate oxygen oxidoreductase hydroxylating decarboxylating | O2 + p-hydroxyphenylpyruvate <-> CO2 + Homogentisate | cytosol_0 | 1.13.11.27 | (fig|287.6641.peg.265 or fig|287.6641.peg.4910) or (fig|287.6641.peg.4910 or fig|287.6641.peg.265) | -
chorismate pyruvate-lyase (4-hydroxybenzoate-forming) | Chorismate -> Pyruvate + 4-Hydroxybenzoate | cytosol_0 | 4.1.3.40 | fig|287.6641.peg.6401 | -
solanesyl-diphosphate:4-hydroxybenzoate nonaprenyltransferase | 4-Hydroxybenzoate + Solanesyl diphosphate <-> PPi + H+ + Nonaprenyl-4-hydroxybenzoate | cytosol_0 | 2.5.1.39 | fig|287.6641.peg.6402 | -
all trans octaprenyl diphosphate 4 hydroxybenzoate 3 octaprenyltransferase | 4-Hydroxybenzoate + Farnesylfarnesylgeraniol -> PPi + H+ + 3-Octaprenyl-4-hydroxybenzoate | cytosol_0 | 2.5.1.-, 2.5.1.39 | fig|287.6641.peg.6402 | -
3 octaprenyl 4 hydroxybenzoate carboxy lyase | H+ + 3-Octaprenyl-4-hydroxybenzoate -> CO2 + 2-Octaprenylphenol | cytosol_0 | 4.1.1.- | fig|287.6641.peg.6246 | -
Chorismate hydroxymutase | Chorismate <-> Isochorismate | cytosol_0 | 5.4.4.2, 5.4.99.6 | fig|287.6641.peg.789 or fig|287.6641.peg.789 or fig|287.6641.peg.789 | -
1R 6R 6 hydroxy 2 succinylcyclohexa 2 4 diene 1 carboxylate hydrolyase 2 succinylbenzoate forming | SHCHC -> H2O + Succinylbenzoate | cytosol_0 | 4.2.1.113 | fig|287.6641.peg.4984 | -
O-Succinylbenzoate:CoA ligase (AMP-forming) | Succinylbenzoate + ATP + CoA -> PPi + AMP + Succinylbenzoyl-CoA + H+ | cytosol_0 | 6.2.1.26 | unknown gene | -
4 2 carboxyphenyl 4 oxobutanoyl CoA dehydratase cyclizing | H+ + Succinylbenzoyl-CoA -> H2O + 1,4-Dihydroxy-2-naphthoyl-CoA | cytosol_0 | 4.1.3.36 | fig|287.6641.peg.3613 | -
S adenosyl L methionine 3 all trans octaprenylbenzene 1 2 diol 2 O methyltransferase | S-Adenosyl-L-methionine + 2-Octaprenyl-6-hydroxyphenol <-> S-Adenosyl-homocysteine + H+ + 2-Octaprenyl-6-methoxyphenol | cytosol_0 | 2.1.1.222 | fig|287.6641.peg.1946 | -
3-demethylubiquinone-9 3-o-methyltransferase | S-Adenosyl-L-methionine + 2-Octaprenyl-3-methyl-5-hydroxy-6-methoxy-1,4-benzoquinone <-> S-Adenosyl-homocysteine + H+ + Ubiquinone-8 | cytosol_0 | 2.1.1.64 | fig|287.6641.peg.1946 | -
rxn03397_c0 | 2-Octaprenyl-6-methoxy-1,4-benzoquinone + S-Adenosyl-L-methionine -> S-Adenosyl-homocysteine + 2-Octaprenyl-3-methyl-6-methoxy-1,4-benzoquinone + H+ | cytosol_0 | 2.1.1.201 | unknown gene | -
2 Octaprenyl 3 methyl 6 methoxy 1 4 benzoquinone NADPH2 oxygen oxidoreductase | NADPH + H+ + O2 + 2-Octaprenyl-3-methyl-6-methoxy-1,4-benzoquinone -> 2-Octaprenyl-3-methyl-5-hydroxy-6-methoxy-1,4-benzoquinone + NADP + H2O | cytosol_0 | 1.14.13.- | unknown gene | -

Subsystem: Ubiquinone and other terpenoid-quinone biosynthesis